A KEGG organism pathway
Organism: Bibersteinia trehalosi USDA-ARS-USMARC-189 (Prokaryotes > Bacteria > other Gammaproteobacteria > Bibersteinia)
Derived from the reference map by orthology, which does not show that the pathway is active here.

[Reactions]
2-Hydroxymuconate <=> gamma-Oxalocrotonate (R03966, EC 5.3.2.6). Catalysed by 4-oxalocrotonate tautomerase: F543_17230, F543_22570.
Acetaldehyde => Acetyl-CoA. Acetaldehyde + CoA + NAD+ <=> Acetyl-CoA + NADH + H+ (R00228, EC 1.2.1.10). Catalysed by acetaldehyde dehydrogenase / alcohol dehydrogenase: F543_17680.
2-Hydroxy-5-methyl-cis,cis-muconate <=> 2-Oxo-5-methyl-cis-muconate (R05389, EC 5.3.2.6). Catalysed by 4-oxalocrotonate tautomerase: F543_17230, F543_22570.
Phenol => 4-Hydroxybenzoate. 4-Hydroxybenzoate <=> Phenol + CO2 (R01238, EC 4.1.1.61). Catalysed by flavin prenyltransferase: F543_9930.
4-Hydroxyphenylacetate => 3,4-Dihydroxyphenylacetate. 4-Hydroxyphenylacetate + Oxygen + NADH + H+ <=> 3,4-Dihydroxyphenylacetate + NAD+ + H2O (R02698, EC 1.14.14.9). Catalysed by flavin reductase (NADH): F543_4540.
1-Hydroxymethylnaphthalene => 1-Naphthaldehyde. 1-Hydroxymethylnaphthalene + NAD+ <=> 1-Naphthaldehyde + NADH + H+ (R06917, EC 1.1.1.1). Catalysed by acetaldehyde dehydrogenase / alcohol dehydrogenase: F543_17680.
(2-Naphthyl)methanol => 2-Naphthaldehyde. (2-Naphthyl)methanol + NAD+ <=> 2-Naphthaldehyde + NADH + H+ (R06927, EC 1.1.1.1). Catalysed by acetaldehyde dehydrogenase / alcohol dehydrogenase: F543_17680.

The pathway described above: Degradation of aromatic compounds - Bibersteinia trehalosi USDA-ARS-USMARC-189
KEGG pathway btrh01220
Class: Pathway map
